One subsystem of 2702.191 (emmamglass/Gardnerella_Pangenome), a genome-scale metabolic model of Gardnerella vaginalis: 4 reactions and 1 gene.
The model file names no subsystems; reactions are grouped by the subsystem or pathway that their identifiers have in BiGG, VMH, KEGG or MetaCyc, so a group may be only a fragment of its pathway.
Identifiers like metg:HT051_02635 are KEGG genes, often of other species, which seem to stand in for this genome's matching genes.

1. Glycochenodeoxycholate amidohydrolase, EC 3.5.1.24
   Glycochenodeoxycholate + H2O <-> Glycine + Chenodiol  (cytosol)
   Genes: metg:HT051_02635

2. Glycocholate amidohydrolase, EC 3.5.1.24
   Glycocholate + H2O <-> Cholate + Glycine  (cytosol)
   Genes: metg:HT051_02635

3. Taurocholate amidohydrolase, EC 3.5.1.24
   Taurocholate + H2O <-> Taurine + Cholate  (cytosol)
   Genes: metg:HT051_02635

4. chenodeoxycholoyltaurine amidohydrolase, EC 3.5.1.24, 3.5.1.74
   Taurochenodeoxycholate + H2O <-> Taurine + Chenodiol  (cytosol)
   Genes: metg:HT051_02635

Subsystem: Primary bile acid biosynthesis